Pathway: Metabolic pathways - Rhodobacter xanthinilyticus (part 5 of 7)
KEGG pathway rhp01100
Organism: Rhodobacter xanthinilyticus (Prokaryotes > Bacteria > Alphaproteobacteria > Rhodobacter)
Derived from the reference map by orthology, which does not show that the pathway is active here.

[Further reactions]
* (25R)-3alpha,7alpha-Dihydroxy-5beta-cholestanoyl-CoA <=> (25S)-3alpha,7alpha-Dihydroxy-5beta-cholestanoyl-CoA (R08739, EC 5.1.99.4). Catalysed by alpha-methylacyl-CoA racemase: LPB142_10720.
* Pyruvate <=> Oxaloacetate. ATP + Pyruvate + HCO3- <=> ADP + Orthophosphate + Oxaloacetate (R00344, EC 6.4.1.1). Catalysed by pyruvate carboxylase: LPB142_13005.
* 2-Oxoglutarate <=> L-Glutamate. L-Glutamate + NADP+ + H2O <=> 2-Oxoglutarate + Ammonia + NADPH + H+ (R00248, EC 1.4.1.13). Catalysed by glutamate synthase (NADPH) large chain: LPB142_01370; glutamate synthase (NADPH) small chain: LPB142_01380.
* 5'-Methylthioadenosine <=> S-Methyl-5-thio-D-ribose 1-phosphate. 5'-Methylthioadenosine + Orthophosphate <=> Adenine + S-Methyl-5-thio-D-ribose 1-phosphate (R01402, EC 2.4.2.28). Catalysed by 5'-methylthioadenosine phosphorylase: LPB142_04365; purine-nucleoside/S-methyl-5'-thioadenosine phosphorylase / adenosine deaminase: LPB142_13215.
* Geranylgeranyl diphosphate <=> Prephytoene diphosphate. 2 Geranylgeranyl diphosphate <=> Diphosphate + Prephytoene diphosphate (R02065, EC 2.5.1.32). Catalysed by 15-cis-phytoene synthase: LPB142_09110.
* Prephytoene diphosphate <=> 15-cis-Phytoene. Prephytoene diphosphate <=> Diphosphate + 15-cis-Phytoene (R04218, EC 2.5.1.32). Catalysed by 15-cis-phytoene synthase: LPB142_09110.
* 5-Oxopentanoate <=> Glutarate. 5-Oxopentanoate + NAD+ + H2O <=> Glutarate + NADH + H+ (R02401, EC 1.2.1.20). Catalysed by succinate-semialdehyde dehydrogenase / glutarate-semialdehyde dehydrogenase: gabD.
* Glutarate <=> Glutaryl-CoA. Glutarate + Succinyl-CoA <=> Glutaryl-CoA + Succinate (R13035, EC 2.8.3.-). Catalysed by glutaryl-CoA transferase: LPB142_01760.
* Glutaryl-CoA <=> Crotonoyl-CoA. Glutaryl-CoA + Electron-transferring flavoprotein <=> Crotonoyl-CoA + Reduced electron-transferring flavoprotein + CO2 (R02488, EC 1.3.8.6). Catalysed by glutaryl-CoA dehydrogenase: LPB142_00450.
* Delta1-Piperideine-2-carboxylate <=> L-Pipecolate. L-Pipecolate + NADP+ <=> Delta1-Piperideine-2-carboxylate + NADPH + H+ (R02203, EC 1.5.1.21). Catalysed by delta1-piperideine-2-carboxylate reductase: LPB142_00830.
* L-Pipecolate <=> (S)-2,3,4,5-Tetrahydropyridine-2-carboxylate. (S)-2,3,4,5-Tetrahydropyridine-2-carboxylate <=> L-Pipecolate (R08414). Catalysed by L-pipecolate oxidase: LPB142_02510.
* L-2-Aminoadipate 6-semialdehyde <=> L-2-Aminoadipate (R13037). Catalysed by L-aminoadipate-semialdehyde dehydrogenase: LPB142_02500.
* 2-Phosphoglycolate <=> Glycolate. 2-Phosphoglycolate + H2O <=> Glycolate + Orthophosphate (R01334, EC 3.1.3.18). Catalysed by phosphoglycolate phosphatase: LPB142_09290, LPB142_10960, LPB142_11765, LPB142_13705.
* Glycolate + Oxygen <=> Glyoxylate + Hydrogen peroxide (R00475, EC 1.1.3.15). Catalysed by glycolate dehydrogenase FAD-linked subunit: LPB142_15010; glycolate dehydrogenase FAD-binding subunit: LPB142_15005; glycolate dehydrogenase iron-sulfur subunit: LPB142_15000.
* Glyoxylate + L-Glutamate <=> 2-Oxoglutarate + Glycine. Glycine + 2-Oxoglutarate <=> Glyoxylate + L-Glutamate (R00372, EC 2.6.1.44). Catalysed by alanine-glyoxylate transaminase / serine-glyoxylate transaminase / serine-pyruvate transaminase: LPB142_15230.
* Glyoxylate <=> Glycine. L-Alanine + Glyoxylate <=> Pyruvate + Glycine (R00369, EC 2.6.1.44). Catalysed by alanine-glyoxylate transaminase / serine-glyoxylate transaminase / serine-pyruvate transaminase: LPB142_15230.
* Hydroxypyruvate <=> D-Glycerate. D-Glycerate + NADP+ <=> Hydroxypyruvate + NADPH + H+ (R01392, EC 1.1.1.79, 1.1.1.81). Catalysed by glyoxylate/hydroxypyruvate reductase: LPB142_04470.
* 1,4-Dihydroxy-2-naphthoate + all-trans-Polyprenyl diphosphate <=> Demethylmenaquinol. all-trans-Polyprenyl diphosphate + 1,4-Dihydroxy-2-naphthoate <=> Demethylmenaquinol + Diphosphate + CO2 (R10757, EC 2.5.1.74). Catalysed by 1,4-dihydroxy-2-naphthoate polyprenyltransferase: LPB142_11840.
* Demethylmenaquinol <=> Menaquinol. Demethylmenaquinol + S-Adenosyl-L-methionine <=> Menaquinol + S-Adenosyl-L-homocysteine (R09736, EC 2.1.1.163). Catalysed by demethylmenaquinone methyltransferase / 2-methoxy-6-polyprenyl-1,4-benzoquinol methylase: LPB142_11835, LPB142_16775.
* 2-Polyprenyl-6-methoxyphenol <=> 2-Methoxy-6-all-trans-polyprenyl-1,4-benzoquinol. 2-Polyprenyl-6-methoxyphenol + Oxygen <=> 2-Methoxy-6-all-trans-polyprenyl-1,4-benzoquinol + H2O (R12658, EC 1.14.13.-). Catalysed by 2-octaprenyl-6-methoxyphenol hydroxylase: LPB142_02105, LPB142_12865.
* D-Xylulose <=> D-Xylulose 5-phosphate. ATP + D-Xylulose <=> ADP + D-Xylulose 5-phosphate (R01639, EC 2.7.1.17). Catalysed by xylulokinase: LPB142_05840.
* trans-Cinnamate <=> cis-3-(3-Carboxyethenyl)-3,5-cyclohexadiene-1,2-diol. trans-Cinnamate + Oxygen + NADH + H+ <=> cis-3-(3-Carboxyethenyl)-3,5-cyclohexadiene-1,2-diol + NAD+ (R06783, EC 1.14.12.19). Catalysed by 3-phenylpropionate/trans-cinnamate dioxygenase ferredoxin reductase component: LPB142_14215.
* 2-(1,2-Epoxy-1,2-dihydrophenyl)acetyl-CoA <=> 2-Oxepin-2(3H)-ylideneacetyl-CoA (R09837, EC 5.3.3.18). Catalysed by 2-(1,2-epoxy-1,2-dihydrophenyl)acetyl-CoA isomerase: LPB142_03170.
* 3-Oxo-5,6-dehydrosuberyl-CoA <=> 5-Carboxy-2-pentenoyl-CoA. 3-Oxo-5,6-dehydrosuberyl-CoA + CoA <=> 5-Carboxy-2-pentenoyl-CoA + Acetyl-CoA (R09839, EC 2.3.1.223). Catalysed by 2-(1,2-epoxy-1,2-dihydrophenyl)acetyl-CoA isomerase: LPB142_03170.
* 5-Carboxy-2-pentenoyl-CoA <=> (3S)-3-Hydroxyadipyl-CoA. 5-Carboxy-2-pentenoyl-CoA + H2O <=> (3S)-3-Hydroxyadipyl-CoA (R06942, EC 4.2.1.17). Catalysed by 3-hydroxyacyl-CoA dehydrogenase / enoyl-CoA hydratase / 3-hydroxybutyryl-CoA epimerase: LPB142_03750.
* (3S)-3-Hydroxyadipyl-CoA <=> 3-Oxoadipyl-CoA. (3S)-3-Hydroxyadipyl-CoA + NAD+ <=> 3-Oxoadipyl-CoA + NADH + H+ (R06941, EC 1.1.1.157, 1.1.1.35). Catalysed by 3-hydroxybutyryl-CoA dehydrogenase: LPB142_14020; 3-hydroxyacyl-CoA dehydrogenase / enoyl-CoA hydratase / 3-hydroxybutyryl-CoA epimerase: LPB142_03750.
* Coproporphyrin III <=> Fe-coproporphyrin III. Fe-coproporphyrin III + 2 H+ <=> Coproporphyrin III + Fe2+ (R11329, EC 4.99.1.9). Catalysed by protoporphyrin/coproporphyrin ferrochelatase: LPB142_01570.
* (Z)-But-2-ene-1,2,3-tricarboxylate <=> (2S,3R)-3-Hydroxybutane-1,2,3-tricarboxylate. (2S,3R)-3-Hydroxybutane-1,2,3-tricarboxylate <=> (Z)-But-2-ene-1,2,3-tricarboxylate + H2O (R04425, EC 4.2.1.99). Catalysed by aconitate hydratase A / 2-methylisocitrate dehydratase: LPB142_10465.
* Oxaloacetate <=> Phosphoenolpyruvate. ATP + Oxaloacetate <=> ADP + Phosphoenolpyruvate + CO2 (R00341, EC 4.1.1.49). Catalysed by phosphoenolpyruvate carboxykinase (ATP): LPB142_14055.
* Oxaloacetate <=> L-Aspartate. L-Aspartate + 2-Oxoglutarate <=> Oxaloacetate + L-Glutamate (R00355, EC 2.6.1.1). Catalysed by aspartate aminotransferase: LPB142_02495, LPB142_05265; aspartate aminotransferase: LPB142_16645.
* Glycine <=> 5-Aminolevulinate. Succinyl-CoA + Glycine <=> 5-Aminolevulinate + CoA + CO2 (R00830, EC 2.3.1.37). Catalysed by 5-aminolevulinate synthase: LPB142_10675.
* N-Acetyl-L-citrulline <=> L-Citrulline. N-Acetyl-L-citrulline + H2O <=> Acetate + L-Citrulline (R09107, EC 3.5.1.16). Catalysed by acetylornithine deacetylase: LPB142_07365.
* Anthraniloyl-CoA <=> 2-Methylquinolin-4-ol. Anthraniloyl-CoA + 2 Malonyl-CoA <=> 2-Methylquinolin-4-ol + 3 CO2 + 3 CoA (R12049, EC 2.3.1.-). Catalysed by acyl carrier protein: LPB142_07925, LPB142_08800.
* Indoleglycerol phosphate <=> Indole. Indoleglycerol phosphate <=> Indole + D-Glyceraldehyde 3-phosphate (R02340, EC 4.2.1.20). Catalysed by tryptophan synthase alpha chain: LPB142_05405; tryptophan synthase beta chain: LPB142_12345.
* Nitrite <=> Nitric oxide. Nitric oxide + H2O + Ferricytochrome c <=> Nitrite + Ferrocytochrome c + H+ (R00783, EC 1.7.2.1). Catalysed by nitrite reductase (NO-forming) / hydroxylamine reductase: LPB142_12525.
* Nitrite <=> Nitric oxide. Nitric oxide + H2O + Oxidized azurin <=> Nitrite + Reduced azurin + H+ (R00785, EC 1.7.2.1). Catalysed by nitrite reductase (NO-forming) / hydroxylamine reductase: LPB142_12525.
* Nitric oxide <=> Nitrous oxide. 2 Nitric oxide + 2 Ferrocytochrome c + 2 H+ <=> Nitrous oxide + 2 Ferricytochrome c + H2O (R00294, EC 1.7.2.5). Catalysed by nitric oxide reductase subunit B: LPB142_12550.
* Acetate <=> Acetyl-CoA. ATP + Acetate + CoA <=> AMP + Diphosphate + Acetyl-CoA (R00235, EC 6.2.1.1). Catalysed by acetyl-CoA synthetase: LPB142_11705, LPB142_15305.
* 5,10-Methylenetetrahydrofolate <=> 5-Methyltetrahydrofolate. 5-Methyltetrahydrofolate + NAD+ <=> 5,10-Methylenetetrahydrofolate + NADH + H+ (R07168, EC 1.5.1.54). Catalysed by methylenetetrahydrofolate reductase (NADH): LPB142_10100, LPB142_15185.
* 5-Aminopentanal <=> 5-Aminopentanoate. 5-Aminopentanal + NAD+ + H2O <=> 5-Aminopentanoate + NADH + H+ (R12215, EC 1.2.1.19). Catalysed by aminobutyraldehyde dehydrogenase: LPB142_07430.
* Thiamine <=> Thiamin diphosphate. ATP + Thiamine <=> AMP + Thiamin diphosphate (R00619, EC 2.7.6.2). Catalysed by thiamine pyrophosphokinase: LPB142_11315.
* 2-trans,6-trans-Farnesal <=> Farnesoic acid. 2-trans,6-trans-Farnesal + NAD+ + H2O <=> Farnesoic acid + NADH + H+ (R08146, EC 1.2.1.3). Catalysed by aldehyde dehydrogenase (NAD+): LPB142_02080, LPB142_03540, LPB142_07230, LPB142_07835.
* (S)-Malate <=> Glyoxylate. (S)-Malate + CoA <=> Acetyl-CoA + H2O + Glyoxylate (R00472, EC 2.3.3.9). Catalysed by malate synthase: LPB142_10985.
* 5-Hydroxyisourate <=> 5-Hydroxy-2-oxo-4-ureido-2,5-dihydro-1H-imidazole-5-carboxylate. 5-Hydroxyisourate + H2O <=> 5-Hydroxy-2-oxo-4-ureido-2,5-dihydro-1H-imidazole-5-carboxylate (R06601, EC 3.5.2.17). Catalysed by 5-hydroxyisourate hydrolase: LPB142_11625.
* (S)-Allantoin <=> Allantoate. (S)-Allantoin + H2O <=> Allantoate (R02425, EC 3.5.2.5). Catalysed by allantoinase: LPB142_11630.
* Starch <=> Maltodextrin. Starch + n H2O <=> (n+1) Maltodextrin (R11261, EC 3.2.1.68). Catalysed by isoamylase: LPB142_09315.
* L-Threonine <=> 2-Oxobutanoate. L-Threonine <=> 2-Oxobutanoate + Ammonia (R00996, EC 4.3.1.19). Catalysed by threonine dehydratase: LPB142_01585.
* Ammonia <=> L-Glutamine. ATP + L-Glutamate + Ammonia <=> ADP + Orthophosphate + L-Glutamine (R00253, EC 6.3.1.2). Catalysed by glutamine synthetase: LPB142_02555, LPB142_05665, LPB142_07895, LPB142_12285, LPB142_13090, LPB142_13100.
* (2R)-3-Sulfolactate <=> 3-Sulfopyruvate. (2R)-3-Sulfolactate + NAD+ <=> 3-Sulfopyruvate + NADH + H+ (R07136, EC 1.1.1.37). Catalysed by malate dehydrogenase: LPB142_03405.
* L-Aspartate 4-semialdehyde <=> L-2,4-Diaminobutanoate. L-Glutamate + L-Aspartate 4-semialdehyde <=> 2-Oxoglutarate + L-2,4-Diaminobutanoate (R06977, EC 2.6.1.76). Catalysed by L-2,4-diaminobutyrate transaminase: LPB142_12145.
* L-Tyrosine <=> 3-(4-Hydroxyphenyl)pyruvate. L-Tyrosine + 2-Oxoglutarate <=> 3-(4-Hydroxyphenyl)pyruvate + L-Glutamate (R00734, EC 2.6.1.1, 2.6.1.9). Catalysed by aspartate aminotransferase: LPB142_02495, LPB142_05265; aspartate aminotransferase: LPB142_16645; histidinol-phosphate aminotransferase: LPB142_05115, LPB142_15220.
* 3-Oxopropanoate <=> Acetyl-CoA. 3-Oxopropanoate + CoA + NAD+ <=> Acetyl-CoA + CO2 + NADH + H+ (R00705, EC 1.2.1.18, 1.2.1.27). Catalysed by malonate-semialdehyde dehydrogenase (acetylating) / methylmalonate-semialdehyde dehydrogenase: LPB142_10530.
* 3-Oxopropanoate <=> Acetyl-CoA. 3-Oxopropanoate + CoA + NADP+ <=> Acetyl-CoA + CO2 + NADPH + H+ (R00706, EC 1.2.1.18). Catalysed by malonate-semialdehyde dehydrogenase (acetylating) / methylmalonate-semialdehyde dehydrogenase: LPB142_10530.
* O-Phospho-L-homoserine <=> L-Threonine. O-Phospho-L-homoserine + H2O <=> L-Threonine + Orthophosphate (R01466, EC 4.2.3.1). Catalysed by threonine synthase: LPB142_04340.
* Reduced FMN <=> FMN. Reduced FMN + NAD+ <=> FMN + NADH + H+ (R05705, EC 1.5.1.42). Catalysed by sulfoquinovose monooxygenase component: LPB142_02445.
* Trimethylamine <=> 2-(Methylthio)ethanesulfonate. Trimethylamine + Coenzyme M <=> 2-(Methylthio)ethanesulfonate + Dimethylamine (R09124, EC 2.1.1.250). Catalysed by trimethylamine---corrinoid protein Co-methyltransferase: LPB142_09205.
* Acetoacetate <=> (R)-3-Hydroxybutanoate. (R)-3-Hydroxybutanoate + NAD+ <=> Acetoacetate + NADH + H+ (R01361, EC 1.1.1.30). Catalysed by 3-hydroxybutyrate dehydrogenase: LPB142_09245.
* 3-Aminopropanal <=> beta-Alanine. 3-Aminopropanal + NAD+ + H2O <=> beta-Alanine + NADH + H+ (R00904, EC 1.2.1.3). Catalysed by aldehyde dehydrogenase (NAD+): LPB142_02080, LPB142_03540, LPB142_07230, LPB142_07835.
* Decaprenol phosphate + UDP-N-acetyl-D-glucosamine <=> GlcNAc-pyrophosphoryldecaprenol. UDP-N-acetyl-D-glucosamine + Decaprenol phosphate <=> UMP + GlcNAc-pyrophosphoryldecaprenol (R12075, EC 2.7.8.35). Catalysed by UDP-GlcNAc:undecaprenyl-phosphate/decaprenyl-phosphate GlcNAc-1-phosphate transferase: LPB142_16270.
* S,S-Dimethyl-beta-propiothetin <=> Dimethyl sulfide + Acrylic acid (R02574, EC 4.4.1.3). Catalysed by dimethylpropiothetin dethiomethylase: LPB142_01285.
* 1D-myo-Inositol 3-phosphate <=> myo-Inositol. 1D-myo-Inositol 3-phosphate + H2O <=> myo-Inositol + Orthophosphate (R01187, EC 3.1.3.25). Catalysed by myo-inositol-1(or 4)-monophosphatase: LPB142_00285, LPB142_15175.
* N4-Acetylaminobutanal <=> 4-Acetamidobutanoate. N4-Acetylaminobutanal + NAD+ + H2O <=> 4-Acetamidobutanoate + NADH + H+ (R05050, EC 1.2.1.3). Catalysed by aldehyde dehydrogenase (NAD+): LPB142_02080, LPB142_03540, LPB142_07230, LPB142_07835.
* 1-Acyl-sn-glycerol 3-phosphate <=> Phosphatidate. Phosphatidate + CoA <=> 1-Acyl-sn-glycerol 3-phosphate + Acyl-CoA (R02241, EC 2.3.1.51). Catalysed by 1-acyl-sn-glycerol-3-phosphate acyltransferase: LPB142_02965.
* (S)-1-Pyrroline-5-carboxylate <=> L-Proline. L-Proline + NAD+ <=> (S)-1-Pyrroline-5-carboxylate + NADH + H+ (R01248, EC 1.5.1.2). Catalysed by pyrroline-5-carboxylate reductase: LPB142_04580.
* Prephenate <=> 3-(4-Hydroxyphenyl)pyruvate. Prephenate + NAD+ <=> 3-(4-Hydroxyphenyl)pyruvate + CO2 + NADH + H+ (R01728, EC 1.3.1.12). Catalysed by cyclohexadieny/prephenate dehydrogenase: LPB142_05120.
* L-Arogenate <=> L-Tyrosine. L-Arogenate + NAD+ <=> L-Tyrosine + CO2 + NADH + H+ (R00732, EC 1.3.1.43). Catalysed by cyclohexadieny/prephenate dehydrogenase: LPB142_05120.
* Siroheme <=> 12,18-Didecarboxysiroheme. Siroheme <=> 12,18-Didecarboxysiroheme + 2 CO2 (R12000, EC 4.1.1.111). Catalysed by siroheme decarboxylase: LPB142_12495, LPB142_12500, LPB142_12505.
* L-Arogenate <=> L-Phenylalanine. L-Arogenate <=> L-Phenylalanine + H2O + CO2 (R00691, EC 4.2.1.51). Catalysed by prephenate dehydratase: LPB142_14770.
* Nitrate <=> Nitrite. Nitrate + Hydroquinone <=> Nitrite + Quinone + H2O (R09497, EC 1.7.5.1). Catalysed by nitrate reductase gamma subunit: LPB142_00655.
* D-Arginine <=> 5-Guanidino-2-oxopentanoate. D-Arginine + Acceptor + H2O <=> 5-Guanidino-2-oxopentanoate + Ammonia + Reduced acceptor (R11018, EC 1.4.99.6). Catalysed by D-arginine dehydrogenase: LPB142_03940.
* Hexadecanoic acid <=> Palmitoyl-CoA. ATP + Hexadecanoic acid + CoA <=> AMP + Palmitoyl-CoA + Diphosphate (R01280, EC 6.2.1.3). Catalysed by long-chain-fatty-acid---CoA ligase: LPB142_02225.
* Ubiquinone + NADH + H+ => Ubiquinol + NAD+. Ubiquinone + NADH + H+ + 4 H+ <=> Ubiquinol + NAD+ + 4 H+ (R11945, EC 7.1.1.2). Catalysed by NADH-quinone oxidoreductase subunit A: LPB142_10920; NADH-quinone oxidoreductase subunit B: LPB142_10915; NADH-quinone oxidoreductase subunit C: LPB142_10910; NADH-quinone oxidoreductase subunit D: LPB142_10905; NADH-quinone oxidoreductase subunit E: LPB142_10900; NADH-quinone oxidoreductase subunit F: LPB142_10895; NADH-quinone oxidoreductase subunit G: LPB142_10885; NADH-quinone oxidoreductase subunit H: LPB142_10875; NADH-quinone oxidoreductase subunit I: LPB142_10870; NADH-quinone oxidoreductase subunit J: LPB142_10860; NADH-quinone oxidoreductase subunit K: LPB142_10855; NADH-quinone oxidoreductase subunit L: LPB142_10850; NADH-quinone oxidoreductase subunit M: LPB142_10845; NADH-quinone oxidoreductase subunit N: LPB142_10840.
* D-Ribose 5-phosphate <=> 5-Phospho-alpha-D-ribose 1-diphosphate. ATP + D-Ribose 5-phosphate <=> AMP + 5-Phospho-alpha-D-ribose 1-diphosphate (R01049, EC 2.7.6.1). Catalysed by ribose-phosphate pyrophosphokinase: LPB142_13310.
* 2-Oxoadipate <=> Glutaryl-CoA. 2-Oxoadipate + CoA + NAD+ <=> Glutaryl-CoA + CO2 + NADH + H+ (R01933, EC 1.2.1.-). Catalysed by dihydrolipoyl dehydrogenase: LPB142_03360, LPB142_10590; 2-oxoglutarate dehydrogenase E2 component (dihydrolipoamide succinyltransferase): LPB142_03365.
* Malonyl-[acyl-carrier protein] + Hexadecanoyl-[acp] <=> 3-Oxostearoyl-[acp]. Hexadecanoyl-[acp] + Malonyl-[acyl-carrier protein] <=> 3-Oxostearoyl-[acp] + Acyl-carrier protein + CO2 (R07762, EC 2.3.1.179, 2.3.1.41). Catalysed by 3-oxoacyl-[acyl-carrier-protein] synthase I: LPB142_05315; 3-oxoacyl-[acyl-carrier-protein] synthase II: LPB142_07935.
* 3-Oxostearoyl-[acp] <=> (3R)-3-Hydroxyoctadecanoyl-[acyl-carrier protein]. 3-Oxostearoyl-[acp] + NADPH + H+ <=> (3R)-3-Hydroxyoctadecanoyl-[acyl-carrier protein] + NADP+ (R07763, EC 1.1.1.100). Catalysed by 3-oxoacyl-[acyl-carrier protein] reductase: LPB142_00765, LPB142_07920, LPB142_11370.
* (3R)-3-Hydroxyoctadecanoyl-[acyl-carrier protein] <=> (2E)-Octadecenoyl-[acp]. (3R)-3-Hydroxyoctadecanoyl-[acyl-carrier protein] <=> (2E)-Octadecenoyl-[acp] + H2O (R07764, EC 2.3.1.-, 4.2.1.-). Catalysed by 3-hydroxyacyl-[acyl-carrier-protein] dehydratase: LPB142_08925.
* (2E)-Octadecenoyl-[acp] <=> Octadecanoyl-[acyl-carrier protein]. (2E)-Octadecenoyl-[acp] + NADH + H+ <=> Octadecanoyl-[acyl-carrier protein] + NAD+ (R07765, EC 1.3.1.9). Catalysed by enoyl-[acyl-carrier protein] reductase I: LPB142_04570, LPB142_05320, LPB142_06660.
* Retinol <=> Retinal. Retinol + NAD+ <=> Retinal + NADH + H+ (R02124, EC 1.1.1.1). Catalysed by S-(hydroxymethyl)glutathione dehydrogenase / alcohol dehydrogenase: LPB142_04985.
* CoA <=> Acyl-carrier protein. CoA + Apo-[acyl-carrier protein] <=> Adenosine 3',5'-bisphosphate + Acyl-carrier protein (R01625, EC 2.7.8.7). Catalysed by holo-[acyl-carrier protein] synthase: LPB142_14125.
* Pantetheine 4'-phosphate <=> Dephospho-CoA. Dephospho-CoA + H2O <=> Pantetheine 4'-phosphate + AMP (R03036, EC 3.6.1.9). Catalysed by nucleoside triphosphate diphosphatase: LPB142_09645.
* Butanoyl-CoA <=> Acetoacetyl-CoA. Butanoyl-CoA + Acetoacetate <=> Butanoic acid + Acetoacetyl-CoA (R01365, EC 2.8.3.9). Catalysed by acetate CoA/acetoacetate CoA-transferase alpha subunit: LPB142_04840; acetate CoA/acetoacetate CoA-transferase beta subunit: LPB142_04835.
* Acetoacetyl-CoA <=> Acetoacetate. Succinyl-CoA + Acetoacetate <=> Succinate + Acetoacetyl-CoA (R00410, EC 2.8.3.5). Catalysed by 3-oxoacid CoA-transferase subunit A: LPB142_04320; 3-oxoacid CoA-transferase subunit B: LPB142_04315.
* Acetoacetyl-CoA <=> Acetoacetate. Acetoacetyl-CoA + Acetate <=> Acetoacetate + Acetyl-CoA (R01359, EC 2.8.3.8). Catalysed by acetate CoA/acetoacetate CoA-transferase alpha subunit: LPB142_04840; acetate CoA/acetoacetate CoA-transferase beta subunit: LPB142_04835.
* Acetoacetyl-CoA <=> (S)-3-Hydroxybutanoyl-CoA. (S)-3-Hydroxybutanoyl-CoA + NADP+ <=> Acetoacetyl-CoA + NADPH + H+ (R01976, EC 1.1.1.157). Catalysed by 3-hydroxybutyryl-CoA dehydrogenase: LPB142_14020.
* (S)-3-Hydroxybutanoyl-CoA <=> (R)-3-Hydroxybutanoyl-CoA (R03276, EC 5.1.2.3). Catalysed by 3-hydroxyacyl-CoA dehydrogenase / enoyl-CoA hydratase / 3-hydroxybutyryl-CoA epimerase: LPB142_03750.
* (R)-3-Hydroxybutanoyl-CoA <=> Poly-beta-hydroxybutyrate. n (R)-3-Hydroxybutanoyl-CoA <=> Poly-beta-hydroxybutyrate + n CoA (R04254, EC 2.3.1.304). Catalysed by poly[(R)-3-hydroxyalkanoate] polymerase subunit PhaC: LPB142_10085, LPB142_11355, LPB142_12610.
* Poly-beta-hydroxybutyrate <=> (R)-3-((R)-3-Hydroxybutanoyloxy)butanoate. Poly-beta-hydroxybutyrate + H2O <=> Poly[(R)-3-hydroxybutanoate]x + (R)-3-((R)-3-Hydroxybutanoyloxy)butanoate (R05118, EC 3.1.1.75). Catalysed by poly(3-hydroxybutyrate) depolymerase: LPB142_11360.
* 3-Oxopropanoate <=> beta-Alanine. beta-Alanine + 2-Oxoglutarate <=> 3-Oxopropanoate + L-Glutamate (R00908, EC 2.6.1.19). Catalysed by 4-aminobutyrate aminotransferase: LPB142_03070.
* Propanoyl-CoA <=> Propanoyl phosphate. Propanoyl-CoA + Orthophosphate <=> Propanoyl phosphate + CoA (R00921, EC 2.3.1.8). Catalysed by phosphate acetyltransferase: LPB142_15875.
* L-Glutamate <=> L-Glutamine. L-Glutamine + H2O <=> L-Glutamate + Ammonia (R00256, EC 3.5.1.2, 6.3.5.5). Catalysed by carbamoyl-phosphate synthase large subunit: LPB142_03945; carbamoyl-phosphate synthase small subunit: LPB142_12840; phosphoribosylformylglycinamidine synthase subunit PurQ / glutaminase: LPB142_06845.
* L-Glutamate <=> D-Glutamate (R00260, EC 5.1.1.3). Catalysed by glutamate racemase: LPB142_03580.
* 2-Oxoglutarate <=> L-Glutamate. 2 L-Glutamate + NADP+ <=> L-Glutamine + 2-Oxoglutarate + NADPH + H+ (R00114, EC 1.4.1.13). Catalysed by glutamate synthase (NADPH) large chain: LPB142_01370; glutamate synthase (NADPH) small chain: LPB142_01380.
* L-Glutamate <=> (S)-1-Pyrroline-5-carboxylate. (S)-1-Pyrroline-5-carboxylate + NAD+ + 2 H2O <=> L-Glutamate + NADH + H+ (R00707, EC 1.2.1.88). Catalysed by RHH-type transcriptional regulator, proline utilization regulon repressor / proline dehydrogenase / delta 1-pyrroline-5-carboxylate dehydrogenase: LPB142_15420.
* Glyoxylate <=> Glycolate. Glycolate + NADP+ <=> Glyoxylate + NADPH + H+ (R00465, EC 1.1.1.79). Catalysed by glyoxylate/hydroxypyruvate reductase: LPB142_04470.
* (4R)-4-Hydroxy-2-oxoglutarate <=> L-erythro-4-Hydroxyglutamate. L-erythro-4-Hydroxyglutamate + 2-Oxoglutarate <=> (4R)-4-Hydroxy-2-oxoglutarate + L-Glutamate (R05052, EC 2.6.1.1). Catalysed by aspartate aminotransferase: LPB142_02495, LPB142_05265; aspartate aminotransferase: LPB142_16645.
* L-erythro-4-Hydroxyglutamate <=> L-1-Pyrroline-3-hydroxy-5-carboxylate. L-1-Pyrroline-3-hydroxy-5-carboxylate + NAD+ + 2 H2O <=> L-erythro-4-Hydroxyglutamate + NADH + H+ (R04444, EC 1.2.1.88). Catalysed by RHH-type transcriptional regulator, proline utilization regulon repressor / proline dehydrogenase / delta 1-pyrroline-5-carboxylate dehydrogenase: LPB142_15420.
* L-erythro-4-Hydroxyglutamate <=> L-1-Pyrroline-3-hydroxy-5-carboxylate. L-1-Pyrroline-3-hydroxy-5-carboxylate + NADP+ + 2 H2O <=> L-erythro-4-Hydroxyglutamate + NADPH + H+ (R04445, EC 1.2.1.88). Catalysed by RHH-type transcriptional regulator, proline utilization regulon repressor / proline dehydrogenase / delta 1-pyrroline-5-carboxylate dehydrogenase: LPB142_15420.
* L-erythro-4-Hydroxyglutamate <=> L-4-Hydroxyglutamate semialdehyde. L-erythro-4-Hydroxyglutamate + NADH + H+ <=> L-4-Hydroxyglutamate semialdehyde + NAD+ + H2O (R05051, EC 1.2.1.88). Catalysed by RHH-type transcriptional regulator, proline utilization regulon repressor / proline dehydrogenase / delta 1-pyrroline-5-carboxylate dehydrogenase: LPB142_15420.
* (4R)-4-Hydroxy-2-oxoglutarate <=> L-erythro-4-Hydroxyglutamate. D-Aspartate + (4R)-4-Hydroxy-2-oxoglutarate <=> Oxaloacetate + L-erythro-4-Hydroxyglutamate (R05053, EC 2.6.1.21). Catalysed by D-alanine transaminase: LPB142_02995.
* Glyoxylate <=> Glycolate. Glycolate + Acceptor <=> Glyoxylate + Reduced acceptor (R00476, EC 1.1.99.14). Catalysed by glycolate dehydrogenase FAD-linked subunit: LPB142_15010; glycolate dehydrogenase FAD-binding subunit: LPB142_15005; glycolate dehydrogenase iron-sulfur subunit: LPB142_15000.
* L-Serine + Glyoxylate <=> Glycine + Hydroxypyruvate. L-Serine + Pyruvate <=> Hydroxypyruvate + L-Alanine (R00585, EC 2.6.1.51). Catalysed by alanine-glyoxylate transaminase / serine-glyoxylate transaminase / serine-pyruvate transaminase: LPB142_15230.
* Glycine <=> L-Threonine. L-Threonine <=> Glycine + Acetaldehyde (R00751, EC 4.1.2.48). Catalysed by threonine aldolase: LPB142_05255.
* Ammonia <=> Hydroxylamine. Ammonia + NAD+ + H2O <=> Hydroxylamine + NADH + H+ (R00143, EC 1.7.99.1). Catalysed by nitrite reductase (NO-forming) / hydroxylamine reductase: LPB142_12525.
* Pyruvate <=> (S)-Lactate. (S)-Lactate + 2 Ferricytochrome c <=> Pyruvate + 2 Ferrocytochrome c + 2 H+ (R00196, EC 1.1.2.3). Catalysed by L-lactate dehydrogenase (cytochrome): lldD (LPB142_05400).
* Acetate <=> Acetyl adenylate. ATP + Acetate <=> Diphosphate + Acetyl adenylate (R00316, EC 6.2.1.1). Catalysed by acetyl-CoA synthetase: LPB142_11705, LPB142_15305.
* Acetyl adenylate <=> Acetyl-CoA. Acetyl adenylate + CoA <=> AMP + Acetyl-CoA (R00236, EC 6.2.1.1). Catalysed by acetyl-CoA synthetase: LPB142_11705, LPB142_15305.
* Acetaldehyde <=> Acetate. Acetaldehyde + NAD+ + H2O <=> Acetate + NADH + H+ (R00710, EC 1.2.1.3). Catalysed by aldehyde dehydrogenase (NAD+): LPB142_02080, LPB142_03540, LPB142_07230, LPB142_07835.
* Acetaldehyde <=> Acetate. Acetaldehyde + NADP+ + H2O <=> Acetate + NADPH + H+ (R00711, EC 1.2.1.-). Catalysed by aldehyde dehydrogenase: LPB142_08865.
* alpha-D-Ribose 1,2-cyclic phosphate 5-phosphate <=> D-Ribose 1,5-bisphosphate. alpha-D-Ribose 1,2-cyclic phosphate 5-phosphate + H2O <=> D-Ribose 1,5-bisphosphate (R10205, EC 3.1.4.55). Catalysed by phosphoribosyl 1,2-cyclic phosphate phosphodiesterase: LPB142_12785.
* Pyruvate <=> (R)-Lactate. (R)-Lactate + 2 Ferricytochrome c <=> Pyruvate + 2 Ferrocytochrome c + 2 H+ (R00197, EC 1.1.2.4). Catalysed by D-lactate dehydrogenase (cytochrome): LPB142_11050.
* Pyruvate <=> Acetyl-CoA. Pyruvate + CoA + NAD+ <=> Acetyl-CoA + CO2 + NADH + H+ (R00209, EC 1.2.1.104). Catalysed by pyruvate dehydrogenase E1 component subunit alpha: LPB142_08050; pyruvate dehydrogenase E1 component subunit beta: LPB142_08045; dihydrolipoyl dehydrogenase: LPB142_03360, LPB142_10590; pyruvate dehydrogenase E2 component (dihydrolipoyllysine-residue acetyltransferase): LPB142_08040.
* Pyruvate <=> L-Cysteine. L-Cysteine + H2O <=> Hydrogen sulfide + Pyruvate + Ammonia (R00782, EC 4.4.1.13). Catalysed by cysteine-S-conjugate beta-lyase: LPB142_16710.
* L-Cystine <=> Thiocysteine. L-Cystine + H2O <=> Pyruvate + Ammonia + Thiocysteine (R02408, EC 4.4.1.13). Catalysed by cysteine-S-conjugate beta-lyase: LPB142_16710.
* L-Cysteate <=> 3-Sulfopyruvate. L-Cysteate + 2-Oxoglutarate <=> 3-Sulfopyruvate + L-Glutamate (R02433, EC 2.6.1.1). Catalysed by aspartate aminotransferase: LPB142_02495, LPB142_05265; aspartate aminotransferase: LPB142_16645.
* Pyruvate <=> D-Alanine. D-Alanine + 2-Oxoglutarate <=> Pyruvate + D-Glutamate (R01148, EC 2.6.1.21). Catalysed by D-alanine transaminase: LPB142_02995.
* D-Alanine <=> D-Alanyl-D-alanine. ATP + 2 D-Alanine <=> ADP + Orthophosphate + D-Alanyl-D-alanine (R01150, EC 6.3.2.4). Catalysed by D-alanine-D-alanine ligase: LPB142_11090.
* Pyruvate <=> D-Alanine. D-Amino acid + Pyruvate <=> 2-Oxo acid + D-Alanine (R01344, EC 2.6.1.21). Catalysed by D-alanine transaminase: LPB142_02995.
* Pyruvate <=> Mercaptopyruvate. Mercaptopyruvate + Thioredoxin <=> Hydrogen sulfide + Pyruvate + Thioredoxin disulfide (R03105, EC 2.8.1.2). Catalysed by thiosulfate/3-mercaptopyruvate sulfurtransferase: sseA (LPB142_16640).
* 3-Sulfinylpyruvate <=> 3-Sulfino-L-alanine. 3-Sulfino-L-alanine + 2-Oxoglutarate <=> 3-Sulfinylpyruvate + L-Glutamate (R02619, EC 2.6.1.1). Catalysed by aspartate aminotransferase: LPB142_02495, LPB142_05265; aspartate aminotransferase: LPB142_16645.
* L-Cysteine + [Enzyme]-cysteine <=> [Enzyme]-S-sulfanylcysteine. [Enzyme]-cysteine + L-Cysteine <=> [Enzyme]-S-sulfanylcysteine + L-Alanine (R07460, EC 2.8.1.7). Catalysed by cysteine desulfurase: LPB142_09915.
* Sulfoacetaldehyde <=> Acetyl phosphate. Sulfoacetaldehyde + Orthophosphate <=> Acetyl phosphate + Sulfite (R05651, EC 2.3.3.15). Catalysed by sulfoacetaldehyde acetyltransferase: LPB142_15885.
* Taurine <=> Sulfoacetaldehyde. Taurine + H2O + 2 Ferricytochrome c <=> Sulfoacetaldehyde + Ammonia + 2 Ferrocytochrome c + 2 H+ (R01685, EC 1.4.2.-). Catalysed by taurine dehydrogenase small subunit: LPB142_15895; taurine dehydrogenase large subunit: LPB142_15890.
* Taurine <=> Sulfoacetaldehyde. Taurine + Pyruvate <=> Sulfoacetaldehyde + L-Alanine (R05652, EC 2.6.1.77). Catalysed by taurine-pyruvate aminotransferase: LPB142_00195.
* Mercaptopyruvate <=> L-Cysteine. L-Cysteine + 2-Oxoglutarate <=> Mercaptopyruvate + Glutamate (R00896, EC 2.6.1.1). Catalysed by aspartate aminotransferase: LPB142_02495, LPB142_05265; aspartate aminotransferase: LPB142_16645.
* Phosphoenolpyruvate <=> Pyruvate. Nucleoside triphosphate + Pyruvate <=> NDP + Phosphoenolpyruvate (R02320, EC 2.7.1.40). Catalysed by pyruvate kinase: LPB142_03015, LPB142_04395.
* Oxaloacetate <=> L-Aspartate. L-Aspartate + H2O + Oxygen <=> Oxaloacetate + Ammonia + Hydrogen peroxide (R00357, EC 1.4.3.16). Catalysed by L-aspartate oxidase: LPB142_01145.
* Oxaloacetate <=> Pyruvate. Oxaloacetate + 2 Sodium cation <=> Pyruvate + CO2 + 2 Sodium cation (R12212, EC 7.2.4.2). Catalysed by carboxybiotin decarboxylase: LPB142_12735.
* Glyoxylate <=> Glycolate. Glycolate + NAD+ <=> Glyoxylate + NADH + H+ (R00717, EC 1.1.1.26). Catalysed by glyoxylate reductase: LPB142_03910.
* 2-Oxoglutarate <=> Succinyl-CoA. 2-Oxoglutarate + CoA + NAD+ <=> Succinyl-CoA + CO2 + NADH + H+ (R08549, EC 1.2.1.105). Catalysed by 2-oxoglutarate dehydrogenase E1 component: LPB142_03370; dihydrolipoyl dehydrogenase: LPB142_03360, LPB142_10590; 2-oxoglutarate dehydrogenase E2 component (dihydrolipoamide succinyltransferase): LPB142_03365.
* D-Glutamate <=> D-Glutamine. D-Glutamine + H2O <=> D-Glutamate + Ammonia (R01579, EC 3.5.1.2). Catalysed by phosphoribosylformylglycinamidine synthase subunit PurQ / glutaminase: LPB142_06845.
* Succinate semialdehyde <=> 2,4-Dihydroxyhept-2-enedioate. Succinate semialdehyde + Pyruvate <=> 2,4-Dihydroxyhept-2-enedioate (R01647, EC 4.1.2.52). Catalysed by 4-hydroxy-2-oxoheptanedioate aldolase: LPB142_05580.
* 2-Methylprop-2-enoyl-CoA <=> (S)-3-Hydroxyisobutyryl-CoA. 2-Methylprop-2-enoyl-CoA + H2O <=> (S)-3-Hydroxyisobutyryl-CoA (R04224, EC 4.2.1.17). Catalysed by 3-hydroxyacyl-CoA dehydrogenase / enoyl-CoA hydratase / 3-hydroxybutyryl-CoA epimerase: LPB142_03750.
* (S)-3-Hydroxyisobutyrate <=> (S)-Methylmalonate semialdehyde. (S)-3-Hydroxyisobutyrate + NAD+ <=> (S)-Methylmalonate semialdehyde + NADH + H+ (R05066, EC 1.1.1.31). Catalysed by 3-hydroxyisobutyrate dehydrogenase: LPB142_09500, LPB142_10550.
* (S)-Methylmalonate semialdehyde <=> Propanoyl-CoA. (S)-Methylmalonate semialdehyde + CoA + NAD+ <=> Propanoyl-CoA + CO2 + NADH + H+ (R00935, EC 1.2.1.27). Catalysed by malonate-semialdehyde dehydrogenase (acetylating) / methylmalonate-semialdehyde dehydrogenase: LPB142_10530.
* (S)-Methylmalonate semialdehyde <=> Methylmalonate. (S)-Methylmalonate semialdehyde + NAD+ + H2O <=> Methylmalonate + NADH + H+ (R03869, EC 1.2.1.3). Catalysed by aldehyde dehydrogenase (NAD+): LPB142_02080, LPB142_03540, LPB142_07230, LPB142_07835.
* D-Phenylalanine <=> Phenylpyruvate. D-Phenylalanine + H2O + Quinone <=> Phenylpyruvate + Ammonia + Hydroquinone (R01374, EC 1.4.5.1). Catalysed by D-amino-acid dehydrogenase: LPB142_02545, LPB142_12110.
* D-Phenylalanine <=> Phenylpyruvate. D-Phenylalanine + 2-Oxoglutarate <=> Phenylpyruvate + D-Glutamate (R01582, EC 2.6.1.21). Catalysed by D-alanine transaminase: LPB142_02995.
